One subsystem of filtered-Reactions.tbl (DriesClose/Validation-PaRMMoSaHN), a genome-scale metabolic model of an organism or community that the file does not name: 24 reactions and 3 genes.

- CoA + 3-Oxoadipyl-CoA -> Acetyl-CoA + Succinyl-CoA in the cytosol. Succinyl-CoA:acetyl-CoA C-acyltransferase (EC 2.3.1.9, 2.3.1.16), encoded by HFBJIN_02335 or HFBJIN_18645. KEGG R00829; MetaNetX MNXR94967.
- Acetyl-CoA + Propionyl-CoA <-> CoA + 2-Methylacetoacetyl-CoA in the cytosol. acetyl-CoA:propanoyl-CoA 2-C-acetyltransferase (EC 2.3.1.9, 2.3.1.16), encoded by HFBJIN_02335 or HFBJIN_18645. KEGG R00927; MetaNetX MNXR95195.
- Acetyl-CoA + Butyryl-CoA <-> CoA + 3-Oxohexanoyl-CoA in the cytosol. butanoyl-CoA:acetyl-CoA C-butanoyltransferase (EC 2.3.1.9, 2.3.1.16), encoded by HFBJIN_02335 or HFBJIN_18645. KEGG R01177; MetaNetX MNXR95196.
- Acetyl-CoA + Octanoyl-CoA <-> CoA + 3-Oxodecanoyl-CoA in the cytosol. Octanoyl-CoA:acetyl-CoA C-acyltransferase (EC 2.3.1.9, 2.3.1.16), encoded by HFBJIN_02335 or HFBJIN_18645. KEGG R03778; MetaNetX MNXR95198.
- Acetyl-CoA + Myristoyl-CoA <-> CoA + 3-Oxopalmitoyl-CoA in the cytosol. myristoyl-CoA:acetylCoA C-myristoyltransferase (EC 2.3.1.9, 2.3.1.16), encoded by HFBJIN_02335 or HFBJIN_18645. KEGG R03991; MetaNetX MNXR95203.
- Acetyl-CoA + Decanoyl-CoA <-> CoA + 3-Oxododecanoyl-CoA in the cytosol. Decanoyl-CoA:acetyl-CoA C-acyltransferase (EC 2.3.1.9, 2.3.1.16), encoded by HFBJIN_02335 or HFBJIN_18645. KEGG R04742; MetaNetX MNXR95200.
- Acetyl-CoA + Hexanoyl-CoA <-> CoA + 3-Oxooctanoyl-CoA in the cytosol. Hexanoyl-CoA:acetyl-CoA C-acyltransferase (EC 2.3.1.9, 2.3.1.16), encoded by HFBJIN_02335 or HFBJIN_18645. KEGG R04747; MetaNetX MNXR109092.
- CoA + Benzoyl acetyl-CoA <-> H+ + Acetyl-CoA + Benzoyl-CoA in the cytosol. rxn03796 (EC 2.3.1.9, 2.3.1.16), encoded by HFBJIN_02335 or HFBJIN_18645. KEGG R05506; MetaNetX MNXR109642.
- Acetyl-CoA + Acyl-CoA <-> CoA + 3-Oxoacyl-CoA in the cytosol. Acyl-CoA:acetyl-CoA C-acyltransferase (EC 2.3.1.9, 2.3.1.16), encoded by HFBJIN_02335 or HFBJIN_18645. KEGG R00391; MetaNetX MNXR100928.
- Acetyl-CoA + Lauroyl-CoA <-> CoA + 3-Oxotetradecanoyl-CoA in the cytosol. Lauroyl-CoA:acetyl-CoA C-acyltransferase (EC 2.3.1.9, 2.3.1.16), encoded by HFBJIN_02335 or HFBJIN_18645. KEGG R03858; MetaNetX MNXR95201.
- Acetyl-CoA + OPC6-CoA <-> CoA + 3-Oxo-OPC8-CoA in the cytosol. rxn07681 (EC 2.3.1.9, 2.3.1.16), encoded by HFBJIN_02335 or HFBJIN_18645. KEGG R07891; MetaNetX MNXR111474.
- Acetyl-CoA + OPC4-CoA <-> CoA + 3-Oxo-OPC6-CoA in the cytosol. rxn07685 (EC 2.3.1.9, 2.3.1.16), encoded by HFBJIN_02335 or HFBJIN_18645. KEGG R07895; MetaNetX MNXR111478.
- Acetyl-CoA + (+)-7-Isojasmonic acid CoA <-> CoA + 3-Oxo-OPC4-CoA in the cytosol. rxn07689 (EC 2.3.1.9, 2.3.1.16), encoded by HFBJIN_02335 or HFBJIN_18645. KEGG R07899; MetaNetX MNXR111482.
- Acetyl-CoA + (4Z,7Z,10Z,13Z,16Z,19Z)-Docosahexaenoyl-CoA <-> CoA + (6Z,9Z,12Z,15Z,18Z,21Z)-3-Oxotetracosahexa-6,9,12,15,18,21-enoyl-CoA in the cytosol. rxn07727 (EC 2.3.1.9, 2.3.1.16), encoded by HFBJIN_02335 or HFBJIN_18645. KEGG R07937; MetaNetX MNXR111520.
- Acetyl-CoA + (4Z,7Z,10Z,13Z,16Z)-Docosapentaenoyl-CoA <-> CoA + (6Z,9Z,12Z,15Z,18Z)-3-Oxotetracosapenta-6,9,12,15,18-enoyl-CoA in the cytosol. rxn07743 (EC 2.3.1.9, 2.3.1.16), encoded by HFBJIN_02335 or HFBJIN_18645. KEGG R07953; MetaNetX MNXR111536.
- CoA + 7-Methyl-3-oxo-6-octenoyl-CoA <-> Acetyl-CoA + 5-Methylhex-4-enoyl-CoA in the cytosol. 7-methyl-3-oxo-6-octenoyl-CoA:acetyl-CoA C-acyltransferase (EC 2.3.1.9, 2.3.1.16), encoded by HFBJIN_02335 or HFBJIN_18645. KEGG R08091; MetaNetX MNXR111670.
- CoA + 5-Methyl-3-oxo-4-hexenoyl-CoA <-> H+ + Acetyl-CoA + Dimethylacryloyl-CoA in the cytosol. 3-methylcrotonyl-CoA:acetyl-CoA C-acyltransferase (EC 2.3.1.9, 2.3.1.16), encoded by HFBJIN_02335 or HFBJIN_18645. KEGG R08095; MetaNetX MNXR111674.
- CoA + 3alpha,7alpha-Dihydroxy-5beta-24-oxocholestanoyl-CoA -> Propionyl-CoA + Chenodeoxyglycocholoyl-CoA in the cytosol. acetyl-CoA C-acyltransferase, putative / 3-ketoacyl-CoA thiolase, putative (EC 2.3.1.9, 2.3.1.16), encoded by HFBJIN_02335 or HFBJIN_18645.
- CoA + 3-Oxostearoyl-CoA -> H+ + Acetyl-CoA + Palmitoyl-CoA in the cytosol. 3-ketoacyl-CoA thiolase (EC 2.3.1.9, 2.3.1.16), encoded by HFBJIN_02335 or HFBJIN_18645.
- O2 + Palmitoyl-CoA -> H2O2 + (2E)-Hexadecenoyl-CoA in the cytosol. acyl-CoA oxidase (hexadecanoyl-CoA), peroxisomal (EC 1.3.3.6), encoded by HFBJIN_02665.
- H+ + O2 + strcoa -> H2O2 + (2E)-Octadecenoyl-CoA in the cytosol. acyl-CoA oxidase (octadecanoyl-CoA), peroxisomal (EC 1.3.3.6), encoded by HFBJIN_02665.
- O2 + Myristoyl-CoA -> H2O2 + (2E)-Tetradecenoyl-CoA in the cytosol. acyl-CoA oxidase (EC 1.3.3.6), encoded by HFBJIN_02665.
- O2 + Lauroyl-CoA -> H2O2 + (2E)-Dodecenoyl-CoA in the cytosol. acyl-CoA oxidase (dodecanoyl-CoA), peroxisomal (EC 1.3.3.6), encoded by HFBJIN_02665.
- O2 + Decanoyl-CoA -> H2O2 + (2E)-Decenoyl-CoA in the cytosol. acyl-CoA oxidase (decanoyl-CoA), peroxisomal (EC 1.3.3.6), encoded by HFBJIN_02665.

Genes: HFBJIN_02335, HFBJIN_18645, HFBJIN_02665

Subsystem: 9-cis, 11-trans-octadecadienoyl-CoA degradation (isomerase-dependent, yeast)